Nitrogen metabolism in an organism or community that the file does not name
Subsystem of unknown_taxon_SEED_model (freiburgermsu/CommScores), a genome-scale metabolic model of an organism or community that the file does not name. It holds 7 reactions and 14 genes.
The model file names no subsystems; reactions are grouped by the subsystem or pathway that their identifiers have in BiGG, VMH, KEGG or MetaCyc, so a group may be only a fragment of its pathway.

1. nitrous oxide NAD plus oxidoreductase, EC 1.7.1.14
   NADH [cytosol] + H+ [cytosol] + 2 NO [extracellular] => H2O [cytosol] + NAD [cytosol] + Nitrous oxide [extracellular]
   Genes: Ecoli_S20_assembly.RAST.CDS.1382 or Ecoli_S20_assembly.RAST.CDS.1382_mRNA

2. ammonium-hydroxide:NADP+ oxidoreductase, EC 1.6.6.-, 1.7.1.15, 1.7.1.4
   3 NADH + 5 H+ + Nitrite => 2 H2O + 3 NAD + NH3  (cytosol)
   Genes: (Ecoli_S20_assembly.RAST.CDS.3134 or Ecoli_S20_assembly.RAST.CDS.3134_mRNA) and (Ecoli_S20_assembly.RAST.CDS.3133 or Ecoli_S20_assembly.RAST.CDS.3133_mRNA)

3. carbonate hydro lyase carbon dioxide forming, EC 4.2.1.1
   H+ + H2CO3 <=> H2O + CO2  (cytosol)
   Genes: Ecoli_S20_assembly.RAST.CDS.2000 or Ecoli_S20_assembly.RAST.CDS.2000_mRNA or Ecoli_S20_assembly.RAST.CDS.3667 or Ecoli_S20_assembly.RAST.CDS.3667_mRNA

4. ammonia NAD plus oxidoreductase, EC 1.7.1.10, 1.7.99.1
   H2O + NAD + NH3 <=> NADH + 2 H+ + Hydroxylamine  (cytosol)
   Genes: Ecoli_S20_assembly.RAST.CDS.508 or Ecoli_S20_assembly.RAST.CDS.508_mRNA

5. Nitrite reductase NADPH, EC 1.7.1.4
   3 NADPH + 5 H+ + Nitrite => 2 H2O + 3 NADP + NH3  (cytosol)
   Genes: (Ecoli_S20_assembly.RAST.CDS.3134 or Ecoli_S20_assembly.RAST.CDS.3134_mRNA) and (Ecoli_S20_assembly.RAST.CDS.3133 or Ecoli_S20_assembly.RAST.CDS.3133_mRNA)

6. Cyanate C-N-lyase, EC 4.2.1.104
   H+ + H2CO3 + Cyanate <=> CO2 + Carbamate  (cytosol)
   Genes: Ecoli_S20_assembly.RAST.CDS.3666 or Ecoli_S20_assembly.RAST.CDS.3666_mRNA

7. carbamate hydro-lyase, EC 3.5.1.110, 4.2.1.104
   2 H+ + Carbamate => CO2 + NH3  (cytosol)
   Genes: Ecoli_S20_assembly.RAST.CDS.3666 or Ecoli_S20_assembly.RAST.CDS.3666_mRNA

Genes: Ecoli_S20_assembly.RAST.CDS.1382, Ecoli_S20_assembly.RAST.CDS.1382_mRNA, Ecoli_S20_assembly.RAST.CDS.3134, Ecoli_S20_assembly.RAST.CDS.3134_mRNA, Ecoli_S20_assembly.RAST.CDS.3133, Ecoli_S20_assembly.RAST.CDS.3133_mRNA, Ecoli_S20_assembly.RAST.CDS.3666, Ecoli_S20_assembly.RAST.CDS.3666_mRNA, Ecoli_S20_assembly.RAST.CDS.2000, Ecoli_S20_assembly.RAST.CDS.2000_mRNA, Ecoli_S20_assembly.RAST.CDS.3667, Ecoli_S20_assembly.RAST.CDS.3667_mRNA, Ecoli_S20_assembly.RAST.CDS.508, Ecoli_S20_assembly.RAST.CDS.508_mRNA